EMBL GEMs Aeromonas hydrophila subsp hydrophila ATCC 7966: Aromatic Compounds Degradation, B Ketoadipate pathway
Organism: Aeromonas hydrophila subsp hydrophila ATCC 7966
4 reactions and 2 genes.
The model file names no subsystems; reactions are grouped by the subsystem or pathway that their identifiers have in BiGG, VMH, KEGG or MetaCyc, so a group may be only a fragment of its pathway.

1. Protocatechuate 3 4 dioxygenase, EC 1.13.11.3
   O2 + 3,4-Dihydroxybenzoate => 2 H+ + Cis,cis-Butadiene-1,2,4-tricarboxylate  (cytosol)

2. MUCCY kt, EC 5.5.1.2
   H+ + Cis,cis-Butadiene-1,2,4-tricarboxylate => 4-Carboxymuconolactone  (cytosol)

3. 4CMLCL kt, EC 4.1.1.44
   H+ + 4-Carboxymuconolactone => CO2 + 5-Oxo-4,5-dihydrofuran-2-acetate  (cytosol)

4. 3-oxoadipate enol-lactone hydrolase, EC 3.1.1.24
   H2O + 5-Oxo-4,5-dihydrofuran-2-acetate => H+ + 3-Oxoadipate  (cytosol)
   Genes: YP_856208.1 or YP_857074.1

Genes: YP_856208.1, YP_857074.1